Pyruvate metabolism in Nitrosococcus watsoni (strain C-113)
Subsystem of Path2Models BMID000000141371, a genome-scale metabolic model of Nitrosococcus watsoni (strain C-113). It holds 38 reactions and 58 genes.
The model assigns no subsystems; reactions are grouped by the KEGG pathway of their KEGG reaction, so a group may be only a fragment of its pathway. Arrows are two-way because the pipeline did not curate directions.

- CoA + acetoacetyl-CoA(4-) ⇌ 2 acetyl-CoA(4-) in the intracellular. Acetyl-CoA:acetyl-CoA C-acetyltransferase (EC 2.3.1.16, 2.3.1.9), encoded by Nwat_2283.
- dihydrolipoylprotein + acetyl-CoA(4-) ⇌ CoA + [Dihydrolipoyllysine-residue acetyltransferase] S-acetyldihydrolipoyllysine in the intracellular. acetyl-CoA:enzyme N6-(dihydrolipoyl)lysine S-acetyltransferase (EC 2.3.1.12), encoded by Nwat_1143 or Nwat_0097 or Nwat_0978 or Nwat_0979 or Nwat_0980 or Nwat_1142 or Nwat_1144 or Nwat_2071.
- H(+) + [Dihydrolipoyllysine-residue acetyltransferase] S-acetyldihydrolipoyllysine + Thiamine diphosphate ⇌ 2-Hydroxyethyl-ThPP + Enzyme N6-(lipoyl)lysine in the intracellular. R03270 (EC 1.2.4.1), encoded by Nwat_0978 or Nwat_0979 or Nwat_1142 or Nwat_0097 or Nwat_0980 or Nwat_1143 or Nwat_1144 or Nwat_2071.
- H(+) + H(+) + pyruvate + Thiamine diphosphate ⇌ CO(2) + 2-Hydroxyethyl-ThPP in the intracellular. pyruvate:thiamin diphosphate acetaldehydetransferase (decarboxylating) (EC 1.2.4.1, 2.2.1.6, 4.1.1.1), encoded by Nwat_0978 or Nwat_0979 or Nwat_1142 or Nwat_0614 or Nwat_0615 or Nwat_1155 or Nwat_0097 or Nwat_0980 or Nwat_1143 or Nwat_1144 or Nwat_2071 or MetaCyc_GHXU_1002_MONOMER.
- H(+) + oxaloacetate + phosphate ⇌ CO(2) + H2O + phosphoenolpyruvate in the intracellular. phosphate:oxaloacetate carboxy-lyase (adding phosphate;phosphoenolpyruvate-forming) (EC 4.1.1.31), encoded by Nwat_2339.
- CO(2) + pyruvate + NADPH ⇌ NADP(+) + (S)-malate in the intracellular. (S)-Malate:NADP+ oxidoreductase(oxaloacetate-decarboxylating) (EC 1.1.1.38, 1.1.1.39, 1.1.1.40, 4.1.1.3), encoded by Nwat_0342 or Nwat_1551 or MetaCyc_GHXU_348_MONOMER or MetaCyc_GHXU_1586_MONOMER.
- H2O + fumarate(2-) ⇌ (S)-malate in the intracellular. (S)-malate hydro-lyase (fumarate-forming) (EC 4.2.1.2), encoded by Nwat_1500 or MetaCyc_GHXU_1535_MONOMER.
- H(+) + NADH(2-) + oxaloacetate ⇌ NAD(+) + (S)-malate in the intracellular. (S)-malate:NAD+ oxidoreductase (EC 1.1.1.299, 1.1.1.37, 1.1.1.38), encoded by Nwat_0286 or MetaCyc_GHXU_292_MONOMER.
- NAD(+) + (S)-malate ⇌ NADH(2-) + CO(2) + pyruvate in the intracellular. (S)-malate:NAD+ oxidoreductase (decarboxylating) (EC 1.1.1.38, 1.1.1.39, 1.1.1.40, 4.1.1.3), encoded by Nwat_0342 or Nwat_1551 or MetaCyc_GHXU_348_MONOMER.
- H2O + pyruvate + Ubiquinone ⇌ CO(2) + acetate + Ubiquinol in the intracellular. pyruvate:ubiquinone oxidoreductase (EC 1.2.5.1), encoded by Nwat_2633.
- H2O + acetaldehyde + NAD(+) ⇌ 2 H(+) + NADH(2-) + acetate in the intracellular. Acetaldehyde:NAD+ oxidoreductase (EC 1.17.1.4, 1.2.1.18, 1.2.1.19, 1.2.1.21, 1.2.1.22, 1.2.1.24, 1.2.1.28, 1.2.1.3, 1.2.1.31, 1.2.1.32, 1.2.1.36, 1.2.1.39, 1.2.1.41, 1.2.1.46, 1.2.1.47, 1.2.1.48, 1.2.1.5, 1.2.1.69, 1.2.1.8, 1.5.1.12), encoded by Nwat_1444 or Nwat_3005 or MetaCyc_GHXU_1474_MONOMER or MetaCyc_GHXU_2770_MONOMER.
- acetyl phosphate(2-) + ADP ⇌ acetate + ATP in the intracellular. ATP:acetate phosphotransferase (EC 2.7.2.1, 2.7.2.15), encoded by Nwat_2807 or MetaCyc_GHXU_2856_MONOMER.
- H(+) + acetate + ATP ⇌ diphosphate(3-) + acetyl AMP in the intracellular. ATP:acetate adenylyltransferase (EC 6.2.1.1), encoded by Nwat_0741.
- H(+) + AMP + acetyl-CoA(4-) ⇌ CoA + acetyl AMP in the intracellular. acetyl adenylate:CoA acetyltransferase (EC 6.2.1.1), encoded by Nwat_0741.
- acetyl phosphate(2-) + phosphate ⇌ diphosphate(3-) + acetate in the intracellular. diphosphate:acetate phosphotransferase (EC 2.7.2.12), encoded by Nwat_2807.
- H2O + NADP(+) + acetaldehyde ⇌ 2 H(+) + acetate + NADPH in the intracellular. Acetaldehyde:NADP+ oxidoreductase (EC 1.2.1.3, 1.2.1.4, 1.2.1.5), encoded by Nwat_1444 or Nwat_3005.
- H2O + acetyl phosphate(2-) ⇌ H(+) + acetate + phosphate in the intracellular. Acetyl phosphate phosphohydrolase (EC 3.6.1.7), encoded by Nwat_0754.
- CoA + acetate + ATP ⇌ acetyl-CoA(4-) + ADP + phosphate in the intracellular. Acetate:CoA ligase (ADP-forming) (EC 6.2.1.13), encoded by Nwat_0741.
- H2O + acetyl-CoA(4-) + 3-methyl-2-oxobutanoate ⇌ H(+) + CoA + (2S)-2-isopropylmalate(2-) in the intracellular. acetyl-CoA:3-methyl-2-oxobutanoate C-acetyltransferase (thioester-hydrolysing, carboxymethyl-forming) (EC 2.3.3.13, 4.1.3.12), encoded by Nwat_0618 or MetaCyc_GHXU_630_MONOMER.
- H(+) + malonyl-CoA(5-) + ADP + phosphate ⇌ acetyl-CoA(4-) + ATP + bicarbonate in the intracellular. Acetyl-CoA:carbon-dioxide ligase (ADP-forming) (EC 6.4.1.2), encoded by Nwat_1979 or Nwat_1980 or Nwat_2009 or Nwat_2259.
- CoA + pyruvate ⇌ acetyl-CoA(4-) + formate in the intracellular. Acetyl-CoA:formate C-acetyltransferase (EC 1.97.1.4, 2.3.1.54), encoded by Nwat_0097 or Nwat_0978 or Nwat_0979 or Nwat_0980 or Nwat_1142 or Nwat_1143 or Nwat_1144 or Nwat_2071.
- H(+) + CO(2) + reduced ferredoxin + acetyl-CoA(4-) ⇌ CoA + oxidized ferredoxin + pyruvate in the intracellular. pyruvate:ferredoxin 2-oxidoreductase (CoA-acetylating) (EC 1.2.7.-, 1.2.7.1), encoded by Nwat_0097 or Nwat_0978 or Nwat_0979 or Nwat_0980 or Nwat_1142 or Nwat_1143 or Nwat_1144 or Nwat_2071.
- pyruvate + ATP ⇌ H(+) + ADP + phosphoenolpyruvate in the intracellular. ATP:pyruvate 2-O-phosphotransferase (EC 2.7.1.40), encoded by Nwat_0283 or Nwat_2045 or Nwat_0766 or Nwat_1658 or MetaCyc_GHXU_289_MONOMER or MetaCyc_GHXU_2085_MONOMER.
- H2O + pyruvate + ATP ⇌ 2 H(+) + AMP + phosphoenolpyruvate + phosphate in the intracellular. ATP:pyruvate,water phosphotransferase (EC 2.7.9.2), encoded by Nwat_1658 or Nwat_0283 or Nwat_2045 or MetaCyc_GHXU_1692_MONOMER.
- pyruvate + ribonucleoside triphosphate ⇌ ribonucleoside diphosphate + phosphoenolpyruvate in the intracellular. NTP:pyruvate O2-phosphotransferase (EC 2.7.1.40), encoded by Nwat_0283 or Nwat_2045 or Nwat_1658.
- CO(2) + ADP + phosphoenolpyruvate ⇌ ATP + oxaloacetate in the intracellular. ATP:oxaloacetate carboxy-lyase (transphosphorylating;phosphoenolpyruvate-forming) (EC 4.1.1.49), encoded by Nwat_2339.
- H(+) + oxaloacetate + GTP ⇌ CO(2) + GDP(2-) + phosphoenolpyruvate in the intracellular. GTP:oxaloacetate carboxy-lyase (adding GTP;phosphoenolpyruvate-forming) (EC 4.1.1.32), encoded by Nwat_2339.
- H(+) + CO(2) + phosphoenolpyruvate + IDP ⇌ ITP(3-) + oxaloacetate in the intracellular. ITP:oxaloacetate carboxy-lyase (adding ITP; phosphoenolpyruvate-forming) (EC 4.1.1.32, 4.1.1.49), encoded by Nwat_2339.
- H(+) + oxaloacetate + NADPH ⇌ NADP(+) + (S)-malate in the intracellular. (S)-malate:NADP+ oxidoreductase (EC 1.1.1.299, 1.1.1.82), encoded by Nwat_0286.
- H(+) + NADH(2-) + pyruvate ⇌ (R)-lactate + NAD(+) in the intracellular. (R)-Lactate:NAD+ oxidoreductase (EC 1.1.1.28), encoded by Nwat_0800 or Nwat_2751 or MetaCyc_GHXU_821_MONOMER.
- H(+) + (R)-lactate + glutathione ⇌ (R)-S-lactoylglutathionate(1-) + H2O in the intracellular. (R)-S-Lactoylglutathione hydrolase (EC 3.1.2.6), encoded by Nwat_1366 or MetaCyc_GHXU_1392_MONOMER or MetaCyc_GHXU_1645_MONOMER.
- methylglyoxal + glutathione ⇌ (R)-S-lactoylglutathionate(1-) in the intracellular. (R)-S-Lactoylglutathione methylglyoxal-lyase (isomerizing) (EC 4.4.1.5), encoded by Nwat_0435 or MetaCyc_GHXU_442_MONOMER.
- H2O + NAD(+) + (R)-lactaldehyde ⇌ 2 H(+) + NADH(2-) + (R)-lactate in the intracellular. (R)-Lactaldehyde:NAD+ 2-oxidoreductase (EC 1.2.1.21, 1.2.1.23), no gene assigned.
- H(+) + NADH(2-) + Enzyme N6-(lipoyl)lysine ⇌ dihydrolipoylprotein + NAD(+) in the intracellular. enzyme N6-(dihydrolipoyl)lysine:NAD+ oxidoreductase (EC 1.8.1.4), encoded by Nwat_0097 or Nwat_0980 or Nwat_1144 or Nwat_2071 or Nwat_0095 or Nwat_0096 or Nwat_0978 or Nwat_0979 or Nwat_1142 or Nwat_1143.
- H(+) + NADH(2-) + acetyl-CoA(4-) ⇌ CoA + acetaldehyde + NAD(+) in the intracellular. acetaldehyde:NAD+ oxidoreductase (CoA-acetylating) (EC 1.2.1.10), encoded by MetaCyc_GHXU_1474_MONOMER or MetaCyc_GHXU_2770_MONOMER.
- H(+) + NADH(2-) + pyruvate ⇌ (S)-lactate + NAD(+) in the intracellular. (S)-Lactate:NAD+ oxidoreductase (EC 1.1.1.27), encoded by MetaCyc_GHXU_292_MONOMER.
- CoA + acetyl phosphate(2-) ⇌ acetyl-CoA(4-) + phosphate in the intracellular. acetyl-CoA:phosphate acetyltransferase (EC 2.3.1.8), encoded by MetaCyc_GHXU_1586_MONOMER.
- succinate(2-) + Ubiquinone ⇌ Ubiquinol + fumarate(2-) in the intracellular. Succinate:ubiquinone oxidoreductase (EC 1.3.5.1), encoded by Nwat_0661 or Nwat_0662 or Nwat_0663 or Nwat_0664.